Nicotinate and nicotinamide metabolism in Brumicola nitratireducens FR1064
Subsystem of KBase model GCF_000226565.1, a genome-scale metabolic model of Brumicola nitratireducens FR1064. It holds 12 reactions and 11 genes.
The model file names no subsystems; reactions are grouped by the subsystem or pathway that their identifiers have in BiGG, VMH, KEGG or MetaCyc, so a group may be only a fragment of its pathway.

1. NADPH:NAD+ oxidoreductase (B-specific) (rxn00083_c0), EC 1.6.1.1, 1.6.1.2, 1.6.1.3
   NAD + NADPH ⇌ NADH + NADP  (cytosol)
   Genes: (GNIT_RS01220 and GNIT_RS01225) or GNIT_RS01230

2. ATP:NAD+ 2'-phosphotransferase (rxn00077_c0), EC 2.7.1.23
   ATP + NAD ⇌ NADP + ADP + H+  (cytosol)
   Genes: GNIT_RS10410

3. L-aspartate:oxygen oxidoreductase (rxn00338_c0), EC 1.4.3.16
   O2 + L-Aspartate → H2O2 + H+ + Iminoaspartate  (cytosol)
   Genes: GNIT_RS05130

4. glycerone phosphate:iminosuccinate alkyltransferase (cyclizing) (rxn02988_c0), EC 2.5.1.72
   Glycerone-phosphate + Iminoaspartate → 2 H2O + Phosphate + Quinolinate  (cytosol)
   Genes: GNIT_RS05915

5. Nicotinate-nucleotide:pyrophosphate phosphoribosyltransferase (carboxylating) (rxn02402_c0), EC 2.4.2.19
   H+ + PRPP + Quinolinate → CO2 + PPi + Nicotinate ribonucleotide  (cytosol)
   Genes: GNIT_RS12715

6. Nicotinate D-ribonucleotide phosphohydrolase (rxn02400_c0), EC 3.1.3.5
   H2O + Nicotinate ribonucleotide → Phosphate + Nicotinate D-ribonucleoside  (cytosol)
   Genes: GNIT_RS03025

7. ATP:nicotinamide-nucleotide adenylyltransferase (rxn02155_c0), EC 2.7.7.1, 2.7.7.18
   ATP + Nicotinate ribonucleotide ⇌ PPi + Deamido-NAD  (cytosol)
   Genes: GNIT_RS09895

8. deamido-NAD+:ammonia ligase (AMP-forming) (rxn00138_c0), EC 6.3.1.5, 6.3.5.1
   ATP + NH3 + Deamido-NAD → NAD + PPi + AMP + 2 H+  (cytosol)
   Genes: GNIT_RS05095

9. Nicotinate D-ribonucleotide:diphosphate phosphoribosyltransferase (rxn01265_c0), EC 2.4.2.11
   PRPP + Niacin → PPi + Nicotinate ribonucleotide  (cytosol)

10. Nicotinamide ribonucleotide phosphohydrolase (rxn01670_c0), EC 3.1.3.5
   H2O + Nicotinamide ribonucleotide → Phosphate + N-Ribosylnicotinamide  (cytosol)
   Genes: GNIT_RS03025

11. ATP:N-ribosylnicotinamide 5'-phosphotransferase (rxn01671_c0), EC 2.7.1.22
   ATP + N-Ribosylnicotinamide ⇌ ADP + H+ + Nicotinamide ribonucleotide  (cytosol)
   Genes: GNIT_RS12365

12. ATP:nicotinamide-nucleotide adenylyltransferase (rxn00105_c0), EC 2.7.7.1, 2.7.7.18
   ATP + Nicotinamide ribonucleotide ⇌ NAD + PPi  (cytosol)
   Genes: GNIT_RS12365